A KEGG organism pathway
Organism: Staphylococcus aureus subsp. aureus 6850 (MSSA) (Prokaryotes > Bacteria > Bacilli > Staphylococcus)
Projected from a reference pathway through KEGG orthologs, so not all of it need apply to this organism.

[Reactions]
* L-Tyrosine <=> 3-(4-Hydroxyphenyl)pyruvate. L-Tyrosine + 2-Oxoglutarate <=> 3-(4-Hydroxyphenyl)pyruvate + L-Glutamate (R00734, EC 2.6.1.9). Catalysed by histidinol-phosphate aminotransferase: hisC2 (RSAU_000698), hisC1 (RSAU_002522).
* Prephenate => 3-(4-Hydroxyphenyl)pyruvate. Prephenate + NAD+ <=> 3-(4-Hydroxyphenyl)pyruvate + CO2 + NADH + H+ (R01728, EC 1.3.1.12). Catalysed by prephenate dehydrogenase: tyrA (RSAU_001246).

The pathway described above: Novobiocin biosynthesis - Staphylococcus aureus subsp. aureus 6850 (MSSA)
KEGG pathway saue00401
Class: Metabolism > Biosynthesis of other secondary metabolites
